blankName (saracardoso/Metabolic_Models): Beta oxidation of poly-unsaturated fatty acids (mitochondrial)
Organism: Homo sapiens
22 reactions and 11 genes.

- 3-oxo-10(R)-hydroxy-octadeca-(6E,8E,12Z)-trienoate + CoA → 8(R)-hydroxy-hexadeca-(4E,6E,10Z)-trienoate + acetyl-CoA in the mitochondria. MAR01174 (EC 2.3.1.16, 1.1.1.211), encoded by HADHA and HADHB and ACAA2. PMID 11356170.
- 8(R)-hydroxy-hexadeca-(4E,6E,10Z)-trienoate + O2 → 8(R)-hydroxy-hexadeca-(2E,4E,6E,10Z)-tetraenoate + H2O2 in the mitochondria. MAR01175 (EC 1.3.3.6), encoded by ACOX3 or ACOX1. PMID 11356170.
- 8(R)-hydroxy-hexadeca-(2E,4E,6E,10Z)-tetraenoate + H+ + NADPH → 8(R)-hydroxy-hexadeca-(2E,6E,10Z)-trienoate + NADP+ in the mitochondria. MAR01176 (EC 1.3.1.34), encoded by DECR1 or DECR2. PMID 11356170.
- 8(R)-hydroxy-hexadeca-(2E,6E,10Z)-trienoate + H2O → 3(S),8(R)-dihydroxy-(6E,10Z)-hexadecadienoate in the mitochondria. MAR01177 (EC 4.2.1.17), encoded by HADHA and EHHADH and ECHS1. PMID 11356170.
- 3(S),8(R)-dihydroxy-(6E,10Z)-hexadecadienoate + NAD+ → 3-oxo-8(R)-hydroxy-hexadeca-(6E,10Z)-dienoate + H+ + NADH in the mitochondria. MAR01178 (EC 1.1.1.35, 1.1.1.211), encoded by HSD17B10 and HADHA and HADH. PMID 11356170.
- 3-oxo-8(R)-hydroxy-hexadeca-(6E,10Z)-dienoate + CoA → 6(R)-hydroxy-tetradeca-(4E,8Z)-dienoate + acetyl-CoA in the mitochondria. MAR01179 (EC 2.3.1.16, 1.1.1.211), encoded by HADHA and HADHB and ACAA2. PMID 11356170.
- 6(R)-hydroxy-tetradeca-(4E,8Z)-dienoate + O2 → 6(R)-hydroxy-tetradeca-(2E,4E,8Z)-trienoate + H2O2 in the mitochondria. MAR01180 (EC 1.3.3.6), encoded by ACOX3 or ACOX1. PMID 11356170.
- 6(R)-hydroxy-tetradeca-(2E,4E,8Z)-trienoate + H+ + NADPH ⇌ 6(R)-hydroxy-tetradeca-(2E,8Z)-dienoate + NADP+ in the mitochondria. MAR01181 (EC 1.3.1.34), encoded by DECR1 or DECR2. PMID 11356170.
- 6(R)-hydroxy-tetradeca-(2E,8Z)-dienoate + H2O → 3(S),6(R)-dihydroxy-tetradec-(8Z)-enoate in the mitochondria. MAR01182 (EC 4.2.1.17), encoded by HADHA and EHHADH and ECHS1. PMID 11356170.
- 3(S),6(R)-dihydroxy-tetradec-(8Z)-enoate + NAD+ → 3-oxo-6(R)-hydroxy-tetradec-8-cis-enoate + H+ + NADH in the mitochondria. MAR01183 (EC 1.1.1.35, 1.1.1.211), encoded by HSD17B10 and HADHA and HADH. PMID 11356170.
- 3-oxo-6(R)-hydroxy-tetradec-8-cis-enoate + CoA → 4(R)-hydroxy-dodec-(6Z)-enoate + acetyl-CoA in the mitochondria. MAR01184 (EC 2.3.1.16, 1.1.1.211), encoded by HADHA and HADHB and ACAA2. PMID 11356170.
- 3-oxo-8(S)-hydroxy-hexadeca-(6E,10Z)-dienoate + CoA ⇌ 6(S)-hydroxy-tetradeca-(4E,8Z)-dienoate + acetyl-CoA in the mitochondria. MAR01221 (EC 2.3.1.16, 1.1.1.211), encoded by HADHA and HADHB and ACAA2. PMID 11356170.
- 6(S)-hydroxy-tetradeca-(4E,8Z)-dienoate + O2 → 6(S)-hydroxy-tetradeca-(2E,4E,8Z)-trienoate + H2O2 in the mitochondria. MAR01223 (EC 1.3.3.6), encoded by ACOX3 or ACOX1. PMID 11356170.
- 6(S)-hydroxy-tetradeca-(2E,4E,8Z)-trienoate + H+ + NADPH ⇌ 6(S)-hydroxy-tetradeca-(2E,8Z)-dienoate + NADP+ in the mitochondria. MAR01222 (EC 1.3.1.34), encoded by DECR1 or DECR2. PMID 11356170.
- 6(S)-hydroxy-tetradeca-(2E,8Z)-dienoate + H2O → 3(S),6(S)-dihydroxy-tetradec-(8Z)-enoate in the mitochondria. MAR01224 (EC 4.2.1.17), encoded by HADHA and EHHADH and ECHS1. PMID 11356170.
- 3(S),6(S)-dihydroxy-tetradec-(8Z)-enoate + NAD+ → 3-oxo-6(S)-hydroxy-tetradec-(8Z)-enoate + H+ + NADH in the mitochondria. MAR01225 (EC 1.1.1.35, 1.1.1.211), encoded by HSD17B10 and HADHA and HADH. PMID 11356170.
- 3-oxo-6(S)-hydroxy-tetradec-(8Z)-enoate + CoA → 4(S)-hydroxy-dodec-(6Z)-enoate + acetyl-CoA in the mitochondria. MAR01226 (EC 2.3.1.16, 1.1.1.211), encoded by HADHA and HADHB and ACAA2. PMID 11356170.
- 3-oxo-10(S)-hydroxy-octadeca-(6E,8E,12Z)-trienoate + CoA → 8(S)-hydroxy-hexadeca-(4E,6E,10Z)-trienoate + acetyl-CoA in the mitochondria. MAR01216 (EC 2.3.1.16, 1.1.1.211), encoded by HADHA and HADHB and ACAA2. PMID 11356170.
- 8(S)-hydroxy-hexadeca-(4E,6E,10Z)-trienoate + O2 → 8(S)-hydroxy-hexadeca-(2E,4E,6E,10Z)-tetraenoate + H2O2 in the mitochondria. MAR01217 (EC 1.3.3.6), encoded by ACOX3 or ACOX1. PMID 11356170.
- 8(S)-hydroxy-hexadeca-(2E,4E,6E,10Z)-tetraenoate + H+ + NADPH → 8(S)-hydroxy-hexadeca-(2E,6E,10Z)-trienoate + NADP+ in the mitochondria. MAR01218 (EC 1.3.1.34), encoded by DECR1 or DECR2. PMID 11356170.
- 3(S),8(S)-dihydroxy-(6E,10Z)-hexadecadienoate ⇌ 8(S)-hydroxy-hexadeca-(2E,6E,10Z)-trienoate + H2O in the mitochondria. MAR01219 (EC 4.2.1.17), encoded by HADHA and EHHADH and ECHS1. PMID 11356170.
- 3(S),8(S)-dihydroxy-(6E,10Z)-hexadecadienoate + NAD+ ⇌ 3-oxo-8(S)-hydroxy-hexadeca-(6E,10Z)-dienoate + H+ + NADH in the mitochondria. MAR01220 (EC 1.1.1.35, 1.1.1.211), encoded by HSD17B10 and HADHA and HADH. PMID 11356170.